2-Oxocarboxylic acid metabolism - Endosymbiont of unidentified scaly snail isolate Monju
KEGG pathway enm01210
Organism: Endosymbiont of unidentified scaly snail isolate Monju (Prokaryotes > Bacteria > other Gammaproteobacteria > unclassified Gammaproteobacteria)
The steps and any description are KEGG's general ones. This genome's genes are matched to them by orthology.
Class: Pathway map

2-Oxocarboxylic acids, also called 2-oxo acids and alpha-keto acids, are the most elementary set of metabolites that includes pyruvate (2-oxopropanoate), 2-oxobutanoate, oxaloacetate (2-oxosuccinate) and 2-oxoglutarate. This diagram illustrates the architecture of chain extension and modification reaction modules for 2-oxocarboxylic acids. The chain extension module RM001 is a tricarboxylic pathway where acetyl-CoA derived carbon is used to extend the chain length by one. The chain modification modules RM002 (including RM032) and RM033, together with a reductive amination step (RC00006 or RC00036), generate basic and branched-chain amino acids, respectively. The modification module RM030 is used in the biosynthesis of glucosinolates, a class of plant secondary metabolites, for conversion to oxime followed by addition of thio-glucose moiety. Furthermore, the chain extension from 2-oxoadipate to 2-oxosuberate is followed by coenzyme B biosynthesis in methonogenic archaea.

## Valine/isoleucine biosynthesis, pyruvate => valine / 2-oxobutanoate => isoleucine (module M00019, complete in this genome)
(1) Pyruvate => (S)-2-Acetolactate. (S)-2-Acetolactate + CO2 <=> 2 Pyruvate (R00226, EC 2.2.1.6). Catalysed by acetolactate synthase I/II/III large subunit: EBS_1389, EBS_1750; acetolactate synthase I/III small subunit: ilvH (EBS_1749).
(2) (S)-2-Acetolactate <=> 3-Hydroxy-3-methyl-2-oxobutanoic acid (R05071, EC 1.1.1.86). Catalysed by ketol-acid reductoisomerase: ilvC (EBS_1748).
(3) 3-Hydroxy-3-methyl-2-oxobutanoic acid => (R)-2,3-Dihydroxy-3-methylbutanoate. (R)-2,3-Dihydroxy-3-methylbutanoate + NADP+ <=> 3-Hydroxy-3-methyl-2-oxobutanoic acid + NADPH + H+ (R04440, EC 1.1.1.86). Catalysed by ketol-acid reductoisomerase: ilvC.
* Alternative to steps 2-3: (S)-2-Acetolactate => (R)-2,3-Dihydroxy-3-methylbutanoate. (R)-2,3-Dihydroxy-3-methylbutanoate + NADP+ <=> (S)-2-Acetolactate + NADPH + H+ (R04439, EC 1.1.1.86). Catalysed by ketol-acid reductoisomerase: ilvC.
(4) (R)-2,3-Dihydroxy-3-methylbutanoate => 3-Methyl-2-oxobutanoic acid. (R)-2,3-Dihydroxy-3-methylbutanoate <=> 3-Methyl-2-oxobutanoic acid + H2O (R04441, EC 4.2.1.9). Catalysed by dihydroxy-acid dehydratase: ilvD (EBS_1697).
(5) 3-Methyl-2-oxobutanoic acid <=> L-Valine. L-Valine + 2-Oxoglutarate <=> 3-Methyl-2-oxobutanoic acid + L-Glutamate (R01214, EC 2.6.1.42). Catalysed by branched-chain amino acid aminotransferase: EBS_1057, EBS_1955.
(6) New starting compound: 2-Oxobutanoate => (S)-2-Aceto-2-hydroxybutanoate. Pyruvate + 2-Oxobutanoate <=> (S)-2-Aceto-2-hydroxybutanoate + CO2 (R08648, EC 2.2.1.6). Catalysed by acetolactate synthase I/II/III large subunit: EBS_1389, EBS_1750; acetolactate synthase I/III small subunit: ilvH.
(7) (S)-2-Aceto-2-hydroxybutanoate <=> (R)-3-Hydroxy-3-methyl-2-oxopentanoate (R05069, EC 1.1.1.86). Catalysed by ketol-acid reductoisomerase: ilvC.
(8) (R)-3-Hydroxy-3-methyl-2-oxopentanoate => (R)-2,3-Dihydroxy-3-methylpentanoate. (R)-2,3-Dihydroxy-3-methylpentanoate + NADP+ <=> (R)-3-Hydroxy-3-methyl-2-oxopentanoate + NADPH + H+ (R05068, EC 1.1.1.86). Catalysed by ketol-acid reductoisomerase: ilvC.
(9) (R)-2,3-Dihydroxy-3-methylpentanoate => (S)-3-Methyl-2-oxopentanoic acid. (R)-2,3-Dihydroxy-3-methylpentanoate <=> (S)-3-Methyl-2-oxopentanoic acid + H2O (R05070, EC 4.2.1.9). Catalysed by dihydroxy-acid dehydratase: ilvD.
(10) (S)-3-Methyl-2-oxopentanoic acid <=> L-Isoleucine. L-Isoleucine + 2-Oxoglutarate <=> (S)-3-Methyl-2-oxopentanoic acid + L-Glutamate (R02199, EC 2.6.1.42). Catalysed by branched-chain amino acid aminotransferase: EBS_1057, EBS_1955.

## Citrate cycle, first carbon oxidation, oxaloacetate => 2-oxoglutarate (module M00010, complete in this genome)
(1) Oxaloacetate + Acetyl-CoA => Citrate. Citrate + CoA <=> Acetyl-CoA + H2O + Oxaloacetate (R00351, EC 2.3.3.1, 2.3.3.5). Catalysed by citrate synthase: gltA (EBS_2361); 2-methylcitrate synthase: prpC (EBS_1265).
(2) Citrate => Isocitrate. Citrate <=> cis-Aconitate + H2O (R01325, EC 4.2.1.3). Catalysed by aconitate hydratase 2 / 2-methylisocitrate dehydratase: acnB (EBS_1212). Then: Isocitrate <=> cis-Aconitate + H2O (R01900, EC 4.2.1.3). Catalysed by aconitate hydratase 2 / 2-methylisocitrate dehydratase: acnB. Alternatively: Citrate <=> Isocitrate (R01324, EC 4.2.1.3). Catalysed by aconitate hydratase 2 / 2-methylisocitrate dehydratase: acnB.
(3) Isocitrate => 2-Oxoglutarate. Isocitrate + NADP+ <=> Oxalosuccinate + NADPH + H+ (R01899, EC 1.1.1.42). Catalysed by isocitrate dehydrogenase: icd (EBS_1557). Then: Oxalosuccinate <=> 2-Oxoglutarate + CO2 (R00268, EC 1.1.1.42). Catalysed by isocitrate dehydrogenase: icd. Alternatively: Isocitrate + NADP+ <=> 2-Oxoglutarate + CO2 + NADPH + H+ (R00267, EC 1.1.1.42). Catalysed by isocitrate dehydrogenase: icd.

## Ornithine biosynthesis, glutamate => ornithine (module M00028, complete in this genome)
(1) L-Glutamate => N-Acetyl-L-glutamate. Acetyl-CoA + L-Glutamate <=> CoA + N-Acetyl-L-glutamate (R00259, EC 2.3.1.1). Catalysed by glutamate N-acetyltransferase / amino-acid N-acetyltransferase: argJ (EBS_0442); amino-acid N-acetyltransferase: argA (EBS_1706).
(2) N-Acetyl-L-glutamate => N-Acetyl-L-glutamate 5-phosphate. ATP + N-Acetyl-L-glutamate <=> ADP + N-Acetyl-L-glutamate 5-phosphate (R02649, EC 2.7.2.8). Catalysed by acetylglutamate kinase: argB (EBS_0294).
(3) N-Acetyl-L-glutamate 5-phosphate => N-Acetyl-L-glutamate 5-semialdehyde. N-Acetyl-L-glutamate 5-semialdehyde + Orthophosphate + NADP+ <=> N-Acetyl-L-glutamate 5-phosphate + NADPH + H+ (R03443, EC 1.2.1.38). Catalysed by N-acetyl-gamma-glutamyl-phosphate reductase: argC (EBS_2040).
(4) N-Acetyl-L-glutamate 5-semialdehyde => N-Acetylornithine. N-Acetylornithine + 2-Oxoglutarate <=> N-Acetyl-L-glutamate 5-semialdehyde + L-Glutamate (R02283, EC 2.6.1.11). Catalysed by acetylornithine/N-succinyldiaminopimelate aminotransferase: argD (EBS_0506).
(5) N-Acetylornithine => L-Ornithine. N-Acetylornithine + H2O <=> Acetate + L-Ornithine (R00669, EC 3.5.1.16). Catalysed by acetylornithine deacetylase: argE (EBS_1703). Alternatively: N-Acetylornithine + L-Glutamate <=> L-Ornithine + N-Acetyl-L-glutamate (R02282, EC 2.3.1.35). Catalysed by glutamate N-acetyltransferase / amino-acid N-acetyltransferase: argJ.

## Leucine biosynthesis, 2-oxoisovalerate => 2-oxoisocaproate (module M00432, complete in this genome)
(1) 3-Methyl-2-oxobutanoic acid + Acetyl-CoA => alpha-Isopropylmalate. alpha-Isopropylmalate + CoA <=> Acetyl-CoA + 3-Methyl-2-oxobutanoic acid + H2O (R01213, EC 2.3.3.13). Catalysed by 2-isopropylmalate synthase: leuA (EBS_1746).
(2) alpha-Isopropylmalate => (2R,3S)-3-Isopropylmalate. alpha-Isopropylmalate <=> 2-Isopropylmaleate + H2O (R03968, EC 4.2.1.33). Catalysed by 3-isopropylmalate/(R)-2-methylmalate dehydratase large subunit: leuC (EBS_1231); 3-isopropylmalate/(R)-2-methylmalate dehydratase small subunit: leuD (EBS_1230). Then: (2R,3S)-3-Isopropylmalate <=> 2-Isopropylmaleate + H2O (R04001, EC 4.2.1.33). Catalysed by 3-isopropylmalate/(R)-2-methylmalate dehydratase large subunit: leuC; 3-isopropylmalate/(R)-2-methylmalate dehydratase small subunit: leuD.
(3) (2R,3S)-3-Isopropylmalate => 4-Methyl-2-oxopentanoate. (2R,3S)-3-Isopropylmalate + NAD+ <=> (2S)-2-Isopropyl-3-oxosuccinate + NADH + H+ (R04426, EC 1.1.1.85). Catalysed by 3-isopropylmalate dehydrogenase: leuB (EBS_1229). Then: 4-Methyl-2-oxopentanoate + CO2 <=> (2S)-2-Isopropyl-3-oxosuccinate (R01652). Non-enzymatic.

## Isoleucine biosynthesis, pyruvate => 2-oxobutanoate (module M00535, partly present)
(1) Pyruvate => (R)-2-Methylmalate. Reaction R07399. No gene is listed for this step.
(2) (R)-2-Methylmalate => 2-Methylmaleate. (R)-2-Methylmalate <=> 2-Methylmaleate + H2O (R03896, EC 4.2.1.35). Catalysed by 3-isopropylmalate/(R)-2-methylmalate dehydratase large subunit: leuC; 3-isopropylmalate/(R)-2-methylmalate dehydratase small subunit: leuD.
(3) 2-Methylmaleate => D-erythro-3-Methylmalate. 2-Methylmaleate + H2O <=> D-erythro-3-Methylmalate (R03898, EC 4.2.1.35). Catalysed by 3-isopropylmalate/(R)-2-methylmalate dehydratase large subunit: leuC; 3-isopropylmalate/(R)-2-methylmalate dehydratase small subunit: leuD.
(4) D-erythro-3-Methylmalate => 2-Oxobutanoate. 2-Oxobutanoate + CO2 + NADH + H+ <=> D-erythro-3-Methylmalate + NAD+ (R00994, EC 1.1.1.85). Catalysed by 3-isopropylmalate dehydrogenase: leuB.

## Further reactions
* L-Aspartate => 4-Phospho-L-aspartate. ATP + L-Aspartate <=> ADP + 4-Phospho-L-aspartate (R00480, EC 2.7.2.4). Catalysed by aspartate kinase: lysC (EBS_1419).
* 4-Phospho-L-aspartate => L-Aspartate 4-semialdehyde. L-Aspartate 4-semialdehyde + Orthophosphate + NADP+ <=> 4-Phospho-L-aspartate + NADPH + H+ (R02291, EC 1.2.1.11). Catalysed by aspartate-semialdehyde dehydrogenase: asd (EBS_1228).
* Links 2-Oxoglutarate + L-Phenylalanine and L-Glutamate + Phenylpyruvate. L-Phenylalanine + 2-Oxoglutarate <=> Phenylpyruvate + L-Glutamate (R00694, EC 2.6.1.1). Catalysed by aspartate aminotransferase: aspB (EBS_1135).
* Links 2-Oxoglutarate + L-Tyrosine and L-Glutamate + 3-(4-Hydroxyphenyl)pyruvate. L-Tyrosine + 2-Oxoglutarate <=> 3-(4-Hydroxyphenyl)pyruvate + L-Glutamate (R00734, EC 2.6.1.1). Catalysed by aspartate aminotransferase: aspB.
* 2-Oxoglutarate => Succinyl-CoA. 2-Oxoglutarate + CoA + NAD+ <=> Succinyl-CoA + CO2 + NADH + H+ (R08549, EC 1.2.1.105). Catalysed by 2-oxoglutarate dehydrogenase E1 component: sucA (EBS_0588); dihydrolipoyl dehydrogenase: EBS_0558, EBS_1470; 2-oxoglutarate dehydrogenase E2 component (dihydrolipoamide succinyltransferase): sucB (EBS_0587).
* 2-Oxoadipate => Glutaryl-CoA. 2-Oxoadipate + CoA + NAD+ <=> Glutaryl-CoA + CO2 + NADH + H+ (R01933, EC 1.2.1.-). Catalysed by dihydrolipoyl dehydrogenase: EBS_0558, EBS_1470; 2-oxoglutarate dehydrogenase E2 component (dihydrolipoamide succinyltransferase): sucB.
* Pyruvate => Acetyl-CoA. Pyruvate + CoA + NAD+ <=> Acetyl-CoA + CO2 + NADH + H+ (R00209, EC 1.2.1.104). Catalysed by pyruvate dehydrogenase E1 component: aceE (EBS_0556); dihydrolipoyl dehydrogenase: EBS_0558, EBS_1470; pyruvate dehydrogenase E2 component (dihydrolipoyllysine-residue acetyltransferase): aceF (EBS_0557).
* 3-Methyl-2-oxobutanoic acid => 2-Methylpropanoyl-CoA. 3-Methyl-2-oxobutanoic acid + CoA + NAD+ <=> 2-Methylpropanoyl-CoA + CO2 + NADH + H+ (R01210, EC 1.2.1.25). Catalysed by dihydrolipoyl dehydrogenase: EBS_0558, EBS_1470.
* 2-Oxobutanoate <=> (S)-2-Aminobutanoate. (S)-2-Aminobutanoate + 2-Oxoglutarate <=> 2-Oxobutanoate + L-Glutamate (R10991, EC 2.6.1.42). Catalysed by branched-chain amino acid aminotransferase: EBS_1057, EBS_1955.
* (S)-3-Methyl-2-oxopentanoic acid => (S)-2-Methylbutanoyl-CoA. (S)-3-Methyl-2-oxopentanoic acid + CoA + NAD+ <=> (S)-2-Methylbutanoyl-CoA + CO2 + NADH + H+ (R03171, EC 1.2.1.25). Catalysed by dihydrolipoyl dehydrogenase: EBS_0558, EBS_1470.
* Oxaloacetate <=> L-Aspartate. L-Aspartate + 2-Oxoglutarate <=> Oxaloacetate + L-Glutamate (R00355, EC 2.6.1.1). Catalysed by aspartate aminotransferase: aspB.
* alpha-Isopropylmalate => (2R,3S)-3-Isopropylmalate. (2R,3S)-3-Isopropylmalate <=> alpha-Isopropylmalate (R10170, EC 4.2.1.33). Catalysed by 3-isopropylmalate/(R)-2-methylmalate dehydratase large subunit: leuC; 3-isopropylmalate/(R)-2-methylmalate dehydratase small subunit: leuD.
* (2R,3S)-3-Isopropylmalate => 4-Methyl-2-oxopentanoate. (2R,3S)-3-Isopropylmalate + NAD+ <=> 4-Methyl-2-oxopentanoate + CO2 + NADH + H+ (R10052, EC 1.1.1.85). Catalysed by 3-isopropylmalate dehydrogenase: leuB.
* 4-Methyl-2-oxopentanoate <=> L-Leucine. L-Leucine + 2-Oxoglutarate <=> 4-Methyl-2-oxopentanoate + L-Glutamate (R01090, EC 2.6.1.42). Catalysed by branched-chain amino acid aminotransferase: EBS_1057, EBS_1955.
* 4-Methyl-2-oxopentanoate => 3-Methylbutanoyl-CoA. 4-Methyl-2-oxopentanoate + CoA + NAD+ <=> 3-Methylbutanoyl-CoA + CO2 + NADH + H+ (R01651, EC 1.2.1.25). Catalysed by dihydrolipoyl dehydrogenase: EBS_0558, EBS_1470.
* L-Alanine <=> Pyruvate. L-Alanine + Glyoxylate <=> Pyruvate + Glycine (R00369, EC 2.6.1.44). Catalysed by alanine-glyoxylate transaminase / serine-glyoxylate transaminase / serine-pyruvate transaminase: EBS_0809.
* 2-(2'-Methylthio)ethylmalic acid <=> 3-(2'-Methylthio)ethylmalic acid (R08620, EC 4.2.1.170). Catalysed by 3-isopropylmalate/(R)-2-methylmalate dehydratase large subunit: leuC.
* Links 2-Oxo-5-methylthiopentanoic acid and Homomethionine. 2-Oxo-5-methylthiopentanoic acid + L-Amino acid <=> Homomethionine + 2-Oxo acid (R08622, EC 2.6.1.-). Catalysed by branched-chain amino acid aminotransferase: EBS_1057, EBS_1955.
* 2-(3'-Methylthio)propylmalic acid <=> 3-(3'-Methylthio)propylmalic acid (R08624, EC 4.2.1.170). Catalysed by 3-isopropylmalate/(R)-2-methylmalate dehydratase large subunit: leuC.
* Links 2-Oxo-6-methylthiohexanoic acid and Dihomomethionine. 2-Oxo-6-methylthiohexanoic acid + L-Amino acid <=> Dihomomethionine + 2-Oxo acid (R08626, EC 2.6.1.-). Catalysed by branched-chain amino acid aminotransferase: EBS_1057, EBS_1955.
* 2-(4'-Methylthio)butylmalic acid <=> 3-(4'-Methylthio)butylmalic acid (R08628, EC 4.2.1.170). Catalysed by 3-isopropylmalate/(R)-2-methylmalate dehydratase large subunit: leuC.
* 2-(5'-Methylthio)pentylmalic acid <=> 3-(5'-Methylthio)pentylmalic acid (R08634, EC 4.2.1.170). Catalysed by 3-isopropylmalate/(R)-2-methylmalate dehydratase large subunit: leuC.
* 2-(6'-Methylthio)hexylmalic acid <=> 3-(6'-Methylthio)hexylmalic acid (R08641, EC 4.2.1.170). Catalysed by 3-isopropylmalate/(R)-2-methylmalate dehydratase large subunit: leuC.
* 2-(7'-Methylthio)heptylmalic acid <=> 3-(7'-Methylthio)heptylmalic acid (R08645, EC 4.2.1.170). Catalysed by 3-isopropylmalate/(R)-2-methylmalate dehydratase large subunit: leuC.

## Modules complete in this genome
* Valine/isoleucine biosynthesis, pyruvate => valine / 2-oxobutanoate => isoleucine (M00019)
* Ornithine biosynthesis, glutamate => ornithine (M00028)
* Citrate cycle, first carbon oxidation, oxaloacetate => 2-oxoglutarate (M00010)
* Citrate cycle, second carbon oxidation, 2-oxoglutarate => oxaloacetate (M00011)
* Leucine biosynthesis, 2-oxoisovalerate => 2-oxoisocaproate (M00432)
* Pyruvate oxidation, pyruvate => acetyl-CoA (M00307)
